28118.6 (emmamglass/PATHGENN): Riboflavin metabolism
Organism: Odoribacter splanchnicus
10 reactions and 9 genes.
The model file names no subsystems; reactions are grouped by the subsystem or pathway that their identifiers have in BiGG, VMH, KEGG or MetaCyc, so a group may be only a fragment of its pathway.
The model names genes by KEGG entries, such as rfs:C1I64_00535. These are probably homologs, not this organism's own genes.

1. 5-amino-6-(5-phosphoribitylamino)uracil phosphatase (rxn31834_c), EC 3.1.3.-, 3.1.3.104
   5-Amino-6--5-phosphoribitylaminouracil + H2O => 4--1-D-Ribitylamino-5-aminouracil + Phosphate  (cytosol)
   Genes: rfs:C1I64_00535 or grc:GI584_04665 or erm:EYR00_04730

2. 5-amino-6-(D-ribitylamino)uracil butanedionetransferase (rxn32021_c), EC 2.5.1.78
   4--1-D-Ribitylamino-5-aminouracil + 3-4-dihydroxy-2-butanone4-phosphate => 2 H2O + Phosphate + H+ + 6-7-Dimethyl-8--1-D-ribityllumazine  (cytosol)
   Genes: osp:Odosp_3473

3. 6,7-Dimethyl-8-(1-D-ribityl)lumazine:6,7-dimethyl-8-(1-D-ribityl) (rxn32591_c), EC 2.5.1.9
   2 6-7-Dimethyl-8--1-D-ribityllumazine + H+ => Riboflavin + 4--1-D-Ribitylamino-5-aminouracil  (cytosol)
   Genes: osp:Odosp_3471

4. ATP:riboflavin 5'-phosphotransferase (rxn32424_c), EC 2.7.1.26
   Riboflavin + ATP <=> ADP + FMN  (cytosol)
   Genes: sbr:SY1_23010 or osp:Odosp_2390

5. ATP:FMN adenylyltransferase (rxn33129_c), EC 2.7.7.2
   ATP + FMN => PPi + FAD  (cytosol)
   Genes: sbr:SY1_23010 or osp:Odosp_2390

6. Fmn Hydrolase (rxn38689_c), EC 3.1.3.-, 3.1.3.102, 3.1.3.2
   H2O + FMN => Phosphate + H+ + Riboflavin  (cytosol)
   Genes: erm:EYR00_04730

7. 5-Amino-6-(5-Phosphoribitylamino)Uracil:Nadp+ 1'-Oxidoreductase (rxn33143_c), EC 1.1.1.193
   NADP + 5-Amino-6--5-phosphoribitylaminouracil <=> NADPH + H+ + 5-Amino-6--5-phosphoribosylaminouracil  (cytosol)
   Genes: osp:Odosp_3470

8. 3,4-Dihydroxy-2-butanone 4-phosphate synthase (rxn32814_c), EC 4.1.99.12
   D-Ribulose5-phosphate => 3-4-dihydroxy-2-butanone4-phosphate + Formate + H+  (cytosol)
   Genes: osp:Odosp_3472

9. GTP 7,8-8,9-dihydrolase (diphosphate-forming) (rxn32287_c), EC 3.5.4.25
   3 H2O + GTP => PPi + Formate + 3 H+ + 2,5-Diamino-6-(5'-phosphoribosylamino)-4-pyrimidineone  (cytosol)
   Genes: osp:Odosp_3472

10. 2,5-Diamino-6-hydroxy-4-(5-phosphoribosylamino)-pyrimidine 2-aminohydrolase (rxn32932_c), EC 3.5.4.26
   2,5-Diamino-6-(5'-phosphoribosylamino)-4-pyrimidineone + H2O + H+ => 5-Amino-6--5-phosphoribosylaminouracil + NH3  (cytosol)
   Genes: osp:Odosp_3470

Genes: sbr:SY1_23010, osp:Odosp_2390, rfs:C1I64_00535, grc:GI584_04665, erm:EYR00_04730, osp:Odosp_3470, osp:Odosp_3471, osp:Odosp_3472, osp:Odosp_3473